L-phenylalanine degradation II (anaerobic) in an organism or community that the file does not name
Subsystem of filtered-Reactions.tbl (DriesClose/Validation-PaRMMoSaHN), a genome-scale metabolic model of an organism or community that the file does not name. It holds 3 reactions and 3 genes.

reaction | equation | compartment | EC | gene rule | PMID
L-Tryptophan:2-oxoglutarate aminotransferase | 2-Oxoglutarate + L-Tryptophan ⇌ L-Glutamate + Indolepyruvate | cytosol | 2.6.1.1, 2.6.1.57, 2.6.1.27 | NOEMGP_12130 or NOEMGP_17970 or NOEMGP_22015 | -
L-Phenylalanine:2-oxoglutarate aminotransferase | 2-Oxoglutarate + L-Phenylalanine ⇌ L-Glutamate + Phenylpyruvate | cytosol | 2.6.1.1, 2.6.1.57, 2.6.1.27 | NOEMGP_12130 or NOEMGP_17970 or NOEMGP_22015 | -
5-Hydroxy-L-tryptophan:2-oxoglutarate aminotransferase | 2-Oxoglutarate + 5-Hydroxy-L-tryptophan ⇌ L-Glutamate + 5-Hydroxyindolepyruvate | cytosol | 2.6.1.1, 2.6.1.57, 2.6.1.27 | NOEMGP_12130 or NOEMGP_17970 or NOEMGP_22015 | -